P2_F9 (Mvgnu/glyclact): Alternate Carbon, Ascorbate and Aldarate Metabolism
Organism: an organism or community that the file does not name
3 reactions.
The model file names no subsystems; reactions are grouped by the subsystem or pathway that their identifiers have in BiGG, VMH, KEGG or MetaCyc, so a group may be only a fragment of its pathway.

reaction | equation | compartment | EC | gene rule | PMID
DKGLCNR3: 2 5 diketo D gluconate reductase | 2,5-diketo-D-gluconate + H+ + Nicotinamide adenine dinucleotide phosphate - reduced → 2-Dehydro-D-gluconate + Nicotinamide adenine dinucleotide phosphate | cytosol | - | - | -
GALURDH: Galacturonate dehydrogenase | D-Galacturonate + H2O + Nicotinamide adenine dinucleotide ⇌ D-Galactarate + 2 H+ + Nicotinamide adenine dinucleotide - reduced | cytosol | - | - | -
GLCURDH: Glucoronate dehydrogenase | D-Glucuronate + H2O + Nicotinamide adenine dinucleotide ⇌ D-Glucarate + 2 H+ + Nicotinamide adenine dinucleotide - reduced | cytosol | - | - | -